Pathway: ABC transporters - Sphingobacterium sp. B29
KEGG pathway sphn02010
Organism: Sphingobacterium sp. B29 (Prokaryotes > Bacteria > Bacteroidota > Sphingobacterium)
Projected from a reference pathway through KEGG orthologs, so not all of it need apply to this organism.
Class: Environmental Information Processing > Membrane transport

The ATP-binding cassette (ABC) transporters form one of the largest known protein families, and are widespread in bacteria, archaea, and eukaryotes. They couple ATP hydrolysis to active transport of a wide variety of substrates such as ions, sugars, lipids, sterols, peptides, proteins, and drugs. The structure of a prokaryotic ABC transporter usually consists of three components; typically two integral membrane proteins each having six transmembrane segments, two peripheral proteins that bind and hydrolyze ATP, and a periplasmic (or lipoprotein) substrate-binding protein. Many of the genes for the three components form operons as in fact observed in many bacterial and archaeal genomes. On the other hand, in a typical eukaryotic ABC transporter, the membrane spanning protein and the ATP-binding protein are fused, forming a multi-domain protein with the membrane-spanning domain (MSD) and the nucleotide-binding domain (NBD).

Interactions and regulation (reference wiring, genes placed by orthology)
* Orthophosphate is linked to the complex of BV902_14905 [pstB] + BV902_14900 [pstA] + BV902_14895 [pstC] + BV902_14890 [pstS] (relation type not given).
* Spermidine/Putrescine is linked to BV902_03375 [potA] (relation type not given).
* Molybdate is linked to BV902_25955 [modF] (relation type not given).
* Lipoprotein is linked to the complex of BV902_05450 [lolD] + BV902_00695 [lolC_E_F]/BV902_11085 [lolC_E_F] (relation type not given).
* Lipopolysaccharide is linked to the complex of BV902_22160 [lptB]/BV902_25290 [lptB] + BV902_05320 [lptG] + BV902_24515 [lptF] (relation type not given).
* Heme is linked to the complex of BV902_04760 [ccmB] + BV902_04755 [ccmC] (relation type not given).
* Betaine/Choline/L-Proline is linked to the complex of BV902_20190 [proV] + BV902_20185 [proW] + BV902_20180 [proX] (relation type not given).
* Betaine/Choline/L-Proline is linked to the complex of BV902_12555 [opuA] + BV902_12560 [opuC] (relation type not given).
* D-Methionine is linked to the complex of BV902_16430 [metN] + BV902_16435 [metI] + metQ (relation type not given).
* Phospholipid is linked to the complex of BV902_09060 [mlaF]/BV902_24685 [mlaF] + BV902_09055 [mlaE]/BV902_24690 [mlaE] + BV902_09065 [mlaD]/BV902_06720 [mlaD] (relation type not given).

Genes
* BV902_25955: molybdenum ABC transporter ATP-binding protein [K05776]
* BV902_03375: Fe3+/spermidine/putrescine ABC transporter ATP-binding protein [K11072; EC 7.6.2.11]
* BV902_20180: glycine/betaine ABC transporter [K02002]
* BV902_20185: glycine/betaine ABC transporter [K02001]
* BV902_20190: ABC transporter ATP-binding protein [K02000; EC 7.6.2.9]
* BV902_12560: ABC transporter permease [K05845, K05846]
* BV902_12555: glycine/betaine ABC transporter ATP-binding protein [K05847; EC 7.6.2.9]
* BV902_09065: ABC transporter permease [K02067]
* BV902_06720: ABC transporter permease [K02067]
* BV902_09055: ABC transporter permease [K02066]
* BV902_24690: ABC transporter permease [K02066]
* BV902_09060: ABC transporter ATP-binding protein [K02065]
* BV902_24685: ABC transporter ATP-binding protein [K02065]
* BV902_14890: phosphate ABC transporter substrate-binding protein [K02040]
* BV902_14895: phosphate ABC transporter permease subunit PstC [K02037]
* BV902_14900: phosphate ABC transporter permease [K02038]
* BV902_14905: phosphate ABC transporter ATP-binding protein [K02036; EC 7.3.2.1]
* metQ (BV902_16440): methionine ABC transporter substrate-binding protein MetQ [K02073]
* BV902_16435: DL-methionine transporter permease subunit [K02072]
* BV902_16430: methionine ABC transporter ATP-binding protein [K02071]
* BV902_08760: hypothetical protein [K20461]
* BV902_08755: hypothetical protein [K20459]
* BV902_00695: hypothetical protein [K09808]
* BV902_11085: ABC transporter permease [K09808]
* BV902_05450: lipoprotein ABC transporter ATP-binding protein [K09810; EC 7.6.2.-]
* BV902_04755: ABC transporter permease [K02195]
* BV902_04760: ABC transporter permease [K02194]
* BV902_24515: permease [K07091]
* BV902_05320: permease [K11720]
* BV902_22160: hypothetical protein [K06861; EC 7.5.2.5]
* BV902_25290: ABC transporter ATP-binding protein [K06861; EC 7.5.2.5]
* BV902_08120: ABC transporter permease [K19341]
* BV902_08115: copper ABC transporter ATP-binding protein [K19340]
* BV902_19135: ABC transporter permease [K09811]
* BV902_16480: phosphonate ABC transporter ATP-binding protein [K09812]
* BV902_19795: antibiotic ABC transporter ATP-binding protein [K11085; EC 7.5.2.6]
* BV902_19010: ABC transporter [K18889]
* BV902_00215: antibiotic ABC transporter ATP-binding protein [K18890]
* BV902_11870: multidrug ABC transporter ATP-binding protein [K18887]
* BV902_11865: multidrug ABC transporter ATP-binding protein [K18888]
* BV902_06110: peptidase C39 [K20344]

Compounds on the reference map, across all species
Orthophosphate; L-Glutamate; D-Glucose; Heme; Manganese; Glycine; Zinc cation; L-Alanine; L-Lysine; L-Aspartate; Glutathione; Sulfate; L-Arginine; L-Glutamine; L-Serine; Copper; L-Ornithine; L-Phenylalanine; Urea; Nitrite; Sucrose; sn-Glycerol 3-phosphate; D-Fructose; Oligopeptide; Dipeptide; Choline; Glycerol; Biotin; D-Ribose; L-Leucine; Putrescine; L-Histidine; myo-Inositol; N-Acetyl-D-glucosamine; L-Proline; L-Amino acid; D-Mannose; Cobalt ion; D-Xylose; L-Valine; Cellobiose; L-Threonine; Maltose; Adenosine; Lactose; Nitrate; Taurine; Riboflavin; L-Arabinose; HCO3-; Nickel; Inosine; Uridine; Spermidine; Thiosulfate; Deoxyguanosine; D-Galacturonate; Lipopolysaccharide; Thiamine; Xylitol; Guanosine; Mannitol; L-Isoleucine; 5-Aminolevulinate; Pectate; Cytidine; Carnitine; L-Cystine; Raffinose; Erythritol; Deoxyuridine; Deoxyadenosine; Betaine; D-Sorbitol; D-Methionine; Phospholipid; Deoxycytidine; Choline sulfate; Cyclomaltodextrin; alpha,alpha-Trehalose; Orthophosphoric monoester; Hydroxyproline; Inositol 1-phosphate; 4-Trimethylammoniobutanoate; 4-Amino-5-hydroxymethyl-2-methylpyrimidine; Sodium cation; Cyanate; D-Allose; Phthalate; Xylobiose; Bacitracin; Chitobiose; Nopaline; D-Rhamnose; Xanthosine; Lipoprotein; Maltotriose; Maltodextrin; Oleandomycin; Isomaltotriose; Digalacturonate; 2-Aminoethylphosphonate; Galactose oligosaccharide; Methyl beta-D-galactoside; (E)-4-(Trimethylammonio)but-2-enoate; Octopine; Ciprofloxacin; Melibiose; Deoxyinosine; Vitamin B12; Fe(III)hydroxamate; Fe(III)dicitrate; Fe-enterobactin; Molybdate; Norfloxacin; Capsular polysaccharide; Lipo-oligosaccharide; Teichoic acid; Hemine; Sparfloxacin; Moxifloxacin; Polymyxin B; Colistin sulfate; Fe2+; Fe3+; Alkanesulfonate; Coelichelin; AI-2; Mannopine; Nickel(2+); N-Formyl-4-amino-5-aminomethyl-2-methylpyrimidine; alpha-1,5-L-Arabinobiose; alpha-1,5-L-Arabinotriose; alpha-1,5-L-Arabinotetraose; Aldotetraouronic acid; Tungstate; D-Galactofuranose; S-Methyl-L-cysteine; Maltotetraose
